# Carbon fixation pathways in prokaryotes - Capnocytophaga sp. ARDL2
KEGG pathway capa00720
Organism: Capnocytophaga sp. ARDL2 (Prokaryotes > Bacteria > Bacteroidota > Capnocytophaga)
Genes are placed on KEGG's reference pathway by orthology. The organism may not use every step.
Only part of this genome's gene assignments is listed here.
Class: Metabolism > Energy metabolism

Carbon fixation is an important pathway for autotrophs living in various environments. Plants and cyanobacteria fix CO2 as organic compounds using solar energy mainly by the reductive pentose phosphate cycle (also called Calvin cycle, Calvin-Benson cycle, or Calvin-Benson-Bassham cycle). There are, at least, five additional carbon fixation pathways known to exist in autotrophic bacteria and archaea, which differ in reducing compounds, energy source, and oxygen sensitivity of enzymes. (i) The reductive citric acid cycle (Arnon-Buchanan cycle) is found in microaerophiles and anaerobes, such as green sulfur bacteria. In one complete turn of this cycle, four molecules of CO2 are fixed by the enzymes that are sensitive to oxygen, resulting in the production of one molecule of oxaloacetate, which is itself an intermediate of the cycle. (ii) The reductive acetyl-CoA pathway (Wood-Ljungdahl pathway) is found in strictly anaerobic bacteria and archaea (Proteobacteria, Planctomycetes, Spirochaetes, and Euryarchaeota), some of which are methane-forming. A bifunctional enzyme, carbon monoxide dehydrogenase/acetyl-CoA synthase, catalyzes the reactions from CO2 to CO and from CO2 to a methyl group, and then to generate acetyl-CoA. (iii) The 3-hydroxypropionate bicycle is found in some green non-sulphur bacteria of the family Chloroflexaceae. In one complete turn of this bicycle, three molecules of bicarbonate are converted into one molecule of pyruvate. In addition, this bicycle provides the secondary benefit of useful intermediates for biosynthesis: acetyl-CoA, glyoxylate, and succinyl-CoA. (iv) The hydroxypropionate-hydroxybutyrate cycle is found in aerobic Crenarchaeota, Acidianus, Metallosphaera, and Sulfolobales. Some of the intermediates and the carboxylation reactions are the same as in the 3-hydroxypropionate bicycle. One complete turn of this cycle generates two molecules of acetyl-CoA, one of which is reutilized in the the cycle and the other is removed for cell material biosynthesis. (v) The dicarboxylate-hydroxybutyrate cycle was named after its intermediates: succinate (a kind of dicarboxylate) and hydroxybutyrate. This cycle has been found only in Ignicoccus hospitals, a strictly anaerobic hyperthermophilic archaea. Recent genome study suggests that this cycle may exist in Desulfurococcales (to which Ignicoccus belongs) and Thermoproteales (a taxon close to the origin of archaea). The first half of the cycle, from acetyl-CoA to succinate-CoA, corresponds to the reductive citric acid cycle and the latter half of the cycle, from succinate-CoA to two molecules of acetyl-CoA, corresponds to the hydroxypropionate-hydroxybutyrate cycle.

## Reactions
  Acetyl-CoA => Malonyl-CoA. ATP + Acetyl-CoA + HCO3- <=> ADP + Orthophosphate + Malonyl-CoA (R00742, EC 6.4.1.2). Catalysed by acetyl-CoA carboxylase, biotin carboxylase subunit: accC (AB4865_01470); acetyl-CoA carboxylase carboxyl transferase subunit beta: accD (AB4865_05510); acetyl-CoA carboxylase biotin carboxyl carrier protein: accB (AB4865_01465).
  Succinate => Succinyl-CoA. ATP + Succinate + CoA <=> ADP + Orthophosphate + Succinyl-CoA (R00405, EC 6.2.1.5). Catalysed by succinyl-CoA synthetase alpha subunit: sucD (AB4865_06010); succinyl-CoA synthetase beta subunit: sucC (AB4865_11900).
  Acetate => Acetyl-CoA. ATP + Acetate + CoA <=> AMP + Diphosphate + Acetyl-CoA (R00235, EC 6.2.1.1). Catalysed by acetyl-CoA synthetase: acs (AB4865_07835).
